Nostoc-punctiforme (paromita98/RECONSTRUCTION-OF-GENOME-SCALE-METABOLIC-MODEL): platensimycin biosynthesis
Organism: Nostoc punctiforme
62 reactions and 3 genes.

reaction | equation | compartment | EC | gene rule | PMID
ATP:L-aspartate 4-phosphotransferase | ATP + L-Aspartate <=> ADP + 4-Phospho-L-aspartate | cytosol | 2.7.2.4 | NC_010628_1_5716472_5715216 | -
L-Aspartate-4-semialdehyde:NADP+ oxidoreductase (phosphorylating) | Phosphate + NADP + L-Aspartate4-semialdehyde <=> H+ + NADPH + 4-Phospho-L-aspartate | cytosol | 1.2.1.11 | NC_010628_1_992020_991031 | -
Succinyl-CoA:acetyl-CoA C-acyltransferase | CoA + 3-Oxoadipyl-CoA => Acetyl-CoA + Succinyl-CoA | cytosol | 2.3.1.16 | - | -
acetyl-CoA:propanoyl-CoA 2-C-acetyltransferase | Acetyl-CoA + Propionyl-CoA <=> CoA + 2-Methylacetoacetyl-CoA | cytosol | 2.3.1.16 | - | -
butanoyl-CoA:acetyl-CoA C-butanoyltransferase | Acetyl-CoA + Butyryl-CoA <=> CoA + 3-Oxohexanoyl-CoA | cytosol | 2.3.1.16 | - | -
(S)-Hydroxyhexanoyl-CoA:NAD+ oxidoreductase | NAD + (S)-Hydroxyhexanoyl-CoA <=> H+ + NADH + 3-Oxohexanoyl-CoA | cytosol | 1.1.1.35 | NC_010628_1_4313348_4312551 | -
Octanoyl-CoA:acetyl-CoA C-acyltransferase | Acetyl-CoA + Octanoyl-CoA <=> CoA + 3-Oxodecanoyl-CoA | cytosol | 2.3.1.16 | - | -
(S)-Hydroxydecanoyl-CoA:NAD+ oxidoreductase | NAD + (S)-Hydroxydecanoyl-CoA <=> H+ + NADH + 3-Oxodecanoyl-CoA | cytosol | 1.1.1.35 | NC_010628_1_4313348_4312551 | -
myristoyl-CoA:acetylCoA C-myristoyltransferase | Acetyl-CoA + Myristoyl-CoA <=> CoA + 3-Oxopalmitoyl-CoA | cytosol | 2.3.1.16 | - | -
(S)-3-Hydroxyhexadecanoyl-CoA:NAD+ oxidoreductase | NAD + (S)-3-Hydroxyhexadecanoyl-CoA <=> H+ + NADH + 3-Oxopalmitoyl-CoA | cytosol | 1.1.1.35 | NC_010628_1_4313348_4312551 | -
Decanoyl-CoA:acetyl-CoA C-acyltransferase | Acetyl-CoA + Decanoyl-CoA <=> CoA + 3-Oxododecanoyl-CoA | cytosol | 2.3.1.16 | - | -
(S)-3-Hydroxydodecanoyl-CoA:NAD+ oxidoreductase | NAD + (S)-3-Hydroxydodecanoyl-CoA <=> H+ + NADH + 3-Oxododecanoyl-CoA | cytosol | 1.1.1.35 | NC_010628_1_4313348_4312551 | -
Hexanoyl-CoA:acetyl-CoA C-acyltransferase | Acetyl-CoA + Hexanoyl-CoA <=> CoA + 3-Oxooctanoyl-CoA | cytosol | 2.3.1.16 | - | -
(S)-Hydroxyoctanoyl-CoA:NAD+ oxidoreductase | NAD + (S)-Hydroxyoctanoyl-CoA <=> H+ + NADH + 3-Oxooctanoyl-CoA | cytosol | 1.1.1.35 | NC_010628_1_4313348_4312551 | -
rxn03796 | CoA + Benzoyl acetyl-CoA <=> H+ + Acetyl-CoA + Benzoyl-CoA | cytosol | 2.3.1.16 | - | -
Acyl-CoA:acetyl-CoA C-acyltransferase | Acetyl-CoA + Acyl-CoA <=> CoA + 3-Oxoacyl-CoA | cytosol | 2.3.1.16 | - | -
(3S)-3-Hydroxyacyl-CoA:NAD+ oxidoreductase | NAD + (S)-3-Hydroxyacyl-CoA <=> H+ + NADH + 3-Oxoacyl-CoA | cytosol | 1.1.1.35 | NC_010628_1_4313348_4312551 | -
Lauroyl-CoA:acetyl-CoA C-acyltransferase | Acetyl-CoA + Lauroyl-CoA <=> CoA + 3-Oxotetradecanoyl-CoA | cytosol | 2.3.1.16 | - | -
(S)-3-Hydroxytetradecanoyl-CoA:NAD+ oxidoreductase | H+ + NADH + 3-Oxotetradecanoyl-CoA => NAD + (S)-3-Hydroxytetradecanoyl-CoA | cytosol | 1.1.1.35 | NC_010628_1_4313348_4312551 | -
(S)-3-Hydroxytetradecanoyl-CoA hydro-lyase | (S)-3-Hydroxytetradecanoyl-CoA <=> H2O + (2E)-Tetradecenoyl-CoA | cytosol | 4.2.1.17 | - | -
rxn07681 | Acetyl-CoA + OPC6-CoA <=> CoA + 3-Oxo-OPC8-CoA | cytosol | 2.3.1.16 | - | -
rxn07680 | NAD + 3-Hydroxy-OPC8-CoA <=> H+ + NADH + 3-Oxo-OPC8-CoA | cytosol | 1.1.1.35 | NC_010628_1_4313348_4312551 | -
rxn07685 | Acetyl-CoA + OPC4-CoA <=> CoA + 3-Oxo-OPC6-CoA | cytosol | 2.3.1.16 | - | -
rxn07684 | NAD + 3-Hydroxy-OPC6-CoA <=> H+ + NADH + 3-Oxo-OPC6-CoA | cytosol | 1.1.1.35 | NC_010628_1_4313348_4312551 | -
rxn07689 | Acetyl-CoA + (+)-7-Isojasmonic acid CoA <=> CoA + 3-Oxo-OPC4-CoA | cytosol | 2.3.1.16 | - | -
rxn07688 | NAD + 3-Hydroxy-OPC4-CoA <=> H+ + NADH + 3-Oxo-OPC4-CoA | cytosol | 1.1.1.35 | NC_010628_1_4313348_4312551 | -
rxn07727 | Acetyl-CoA + (4Z,7Z,10Z,13Z,16Z,19Z)-Docosahexaenoyl-CoA <=> CoA + (6Z,9Z,12Z,15Z,18Z,21Z)-3-Oxotetracosahexa-6,9,12,15,18,21-enoyl-CoA | cytosol | 2.3.1.16 | - | -
rxn07743 | Acetyl-CoA + (4Z,7Z,10Z,13Z,16Z)-Docosapentaenoyl-CoA <=> CoA + (6Z,9Z,12Z,15Z,18Z)-3-Oxotetracosapenta-6,9,12,15,18-enoyl-CoA | cytosol | 2.3.1.16 | - | -
7-methyl-3-oxo-6-octenoyl-CoA:acetyl-CoA C-acyltransferase | CoA + 7-Methyl-3-oxo-6-octenoyl-CoA <=> Acetyl-CoA + 5-Methylhex-4-enoyl-CoA | cytosol | 2.3.1.16 | - | -
3-methylcrotonyl-CoA:acetyl-CoA C-acyltransferase | CoA + 5-Methyl-3-oxo-4-hexenoyl-CoA <=> H+ + Acetyl-CoA + Dimethylacryloyl-CoA | cytosol | 2.3.1.16 | - | -
3-Hydroxyisopentyl-CoA hydro-lyase | 3-Hydroxyisovaleryl-CoA <=> H2O + H+ + Dimethylacryloyl-CoA | cytosol | 4.2.1.17 | - | -
(S)-3-Hydroxybutanoyl-CoA:NAD+ oxidoreductase | NAD + (S)-3-Hydroxybutyryl-CoA <=> H+ + NADH + Acetoacetyl-CoA | cytosol | 1.1.1.35 | NC_010628_1_4313348_4312551 | -
3-Hydroxypropionyl-CoA hydro-lyase | 3-Hydroxypropanoyl-CoA <=> H2O + Acrylyl-CoA | cytosol | 4.2.1.116 | - | -
(S)-3-Hydroxydodecanoyl-CoA hydro-lyase | (S)-3-Hydroxydodecanoyl-CoA <=> H2O + (2E)-Dodecenoyl-CoA | cytosol | 4.2.1.17 | - | -
(2S,3S)-3-Hydroxy-2-methylbutanoyl-CoA hydro-liase | 2-methyl-3-hydroxy-butyryl-CoA <=> H2O + Tiglyl-CoA | cytosol | 4.2.1.17 | - | -
Enoyl-CoA-hydratase-1 | H2O + H+ + Tiglyl-CoA <=> 3-Hydroxy-2-methyl-butyryl-CoA | cytosol | 4.2.1.17 | - | -
(S)-3-Hydroxyisobutyryl-CoA hydro-lyase | H2O + Methacrylyl-CoA <=> (S)-3-Hydroxyisobutyryl-CoA | cytosol | 4.2.1.17 | - | -
(S)-3-Hydroxyhexadecanoyl-CoA hydro-lyase | (S)-3-Hydroxyhexadecanoyl-CoA <=> H2O + (2E)-Hexadecenoyl-CoA | cytosol | 4.2.1.17 | - | -
(S)-Hydroxydecanoyl-CoA hydro-lyase | (S)-Hydroxydecanoyl-CoA <=> H2O + (2E)-Decenoyl-CoA | cytosol | 4.2.1.17 | - | -
(S)-Hydroxyoctanoyl-CoA hydro-lyase | (S)-Hydroxyoctanoyl-CoA <=> H2O + (2E)-Octenoyl-CoA | cytosol | 4.2.1.17 | - | -
(S)-Hydroxyhexanoyl-CoA hydro-lyase | (S)-Hydroxyhexanoyl-CoA <=> H2O + (2E)-Hexenoyl-CoA | cytosol | 4.2.1.17 | - | -
3alpha,7alpha,24-trihydroxy-5beta-cholestanoyl-CoA:NAD+ oxidoreductase | NAD + 3alpha,7alpha,24-Trihydroxy-5beta-cholestanoyl-CoA <=> H+ + NADH + 3alpha,7alpha-Dihydroxy-5beta-24-oxocholestanoyl-CoA | cytosol | 1.1.1.35 | NC_010628_1_4313348_4312551 | -
acetyl-CoA C-acyltransferase, putative / 3-ketoacyl-CoA thiolase, putative | CoA + 3alpha,7alpha-Dihydroxy-5beta-24-oxocholestanoyl-CoA => Propionyl-CoA + Chenodeoxyglycocholoyl-CoA | cytosol | 2.3.1.16 | - | -
3alpha,7alpha,12alpha,24-tetrahydroxy-5beta-cholestanoyl-CoA:NAD+ oxidoreductase | NAD + 3alpha,7alpha,12alpha,24-Tetrahydroxy-5beta-cholestanoyl-CoA <=> H+ + NADH + 3alpha,7alpha,12alpha-Trihydroxy-5beta-24-oxocholestanoyl-CoA | cytosol | 1.1.1.35 | NC_010628_1_4313348_4312551 | -
3alpha,7alpha,12alpha,24-tetrahydroxy-5beta-cholestanoyl-CoA:NAD+ oxidoreductase | NAD + (24R,25R)-3alpha,7alpha,12alpha,24-Tetrahydroxy-5beta-cholestan-26- oyl-CoA <=> H+ + NADH + 3alpha,7alpha,12alpha-Trihydroxy-5beta-24-oxocholestanoyl-CoA | cytosol | 1.1.1.35 | NC_010628_1_4313348_4312551 | -
(3S)-3-Hydroxyacyl-CoA:NAD+ oxidoreductase | NAD + (Hydroxymethylphenyl)succinyl-CoA <=> H+ + NADH + Benzoylsuccinyl-CoA | cytosol | 1.1.1.35 | NC_010628_1_4313348_4312551 | -
cis-2-Methyl-5-isopropylhexa-2,5-dienoyl-CoA hydro-lyase | H2O + cis-2-Methyl-5-isopropylhexa-2,5-dienoyl-CoA <=> 3-Hydroxy-2,6-dimethyl-5-methylene-heptanoyl-CoA | cytosol | 4.2.1.17 | - | -
trans-2-Methyl-5-isopropylhexa-2,5-dienoyl-CoA hydro-lyase | H2O + trans-2-Methyl-5-isopropylhexa-2,5-dienoyl-CoA <=> 3-Hydroxy-2,6-dimethyl-5-methylene-heptanoyl-CoA | cytosol | 4.2.1.17 | - | -
(S)-3-hydroxyacyl-CoA:NAD+ oxidoreductase | H+ + NADH + 3-Oxoadipyl-CoA => NAD + (3S)-3-Hydroxyadipyl-CoA | cytosol | 1.1.1.35 | NC_010628_1_4313348_4312551 | -
(3S)-3-hydroxyacyl-CoA hydro-lyase | H2O + 5-Carboxy-2-pentenoyl-CoA <=> H+ + (3S)-3-Hydroxyadipyl-CoA | cytosol | 4.2.1.17 | - | -
(3S)-3-Hydroxyacyl-CoA hydro-lyase | (S)-3-Hydroxyacyl-CoA <=> H2O + trans-2-Enoyl-CoA | cytosol | 4.2.1.17 | - | -
(3R)-3-Hydroxyacyl-CoA hydro-lyase | (R)-3-Hydroxyacyl-CoA <=> H2O + cis-2,3-Dehydroacyl-CoA | cytosol | 4.2.1.17 | - | -
rxn07679 | 3-Hydroxy-OPC8-CoA <=> H2O + trans-2-Enoyl-OPC8-CoA | cytosol | 4.2.1.17 | - | -
rxn07683 | 3-Hydroxy-OPC6-CoA <=> H2O + trans-2-Enoyl-OPC6-CoA | cytosol | 4.2.1.17 | - | -
rxn07687 | 3-Hydroxy-OPC4-CoA <=> H2O + trans-2-Enoyl-OPC4-CoA | cytosol | 4.2.1.17 | - | -
3-hydroxy-5-methylhex-4-enoyl-CoA hydro-lyase | H2O + (2E)-5-Methylhexa-2,4-dienoyl-CoA <=> 3-Hydroxy-5-methylhex-4-enoyl-CoA | cytosol | 4.2.1.17 | - | -
3-hydroxy-5-methylhex-4-enoyl-CoA:NAD+ oxidoreductase | NAD + 3-Hydroxy-5-methylhex-4-enoyl-CoA <=> H+ + NADH + 5-Methyl-3-oxo-4-hexenoyl-CoA | cytosol | 1.1.1.35 | NC_010628_1_4313348_4312551 | -
3-hydroxyacyl-CoA dehydratase (3-hydroxyoctadecanoyl-CoA) | (S)-3-Hydroxyoctadecanoyl-CoA <=> H2O + (2E)-Octadecenoyl-CoA | cytosol | 4.2.1.17 | - | -
3-hydroxyacyl-CoA dehydrogenase (3-oxooctadecanoyl-CoA) | NAD + (S)-3-Hydroxyoctadecanoyl-CoA => H+ + NADH + 3-Oxostearoyl-CoA | cytosol | 1.1.1.35 | NC_010628_1_4313348_4312551 | -
3-ketoacyl-CoA thiolase | CoA + 3-Oxostearoyl-CoA => H+ + Acetyl-CoA + Palmitoyl-CoA | cytosol | 2.3.1.16 | - | -
Enoyl-CoA hydratase | H2O + H+ + Methacrylyl-CoA <=> 3-Hydroxyisobutyryl-CoA | cytosol | 4.2.1.17 | - | -
3-Hydroxy-2-methylpropanoate:NAD+ oxidoreductase | NAD + (2R)-3-hydroxy-2-methylpropanoate <=> H+ + NADH + (2S)-2-methyl-3-oxopropanoate | cytosol | 1.1.1.35 | NC_010628_1_4313348_4312551 | -